# Cardiolipin Biosynthesis CL(10:0/14:1(11Z)/16:1(11Z)/24:1(9Z)) (PW004348)

Organism: Saccharomyces cerevisiae S288C
Source: YMDB

## Proteins
Probable 1-acyl-sn-glycerol-3-phosphate acyltransferase (SLC1, YDL052C, P33333); Glycerol-3-phosphate O-acyltransferase 1 (GPT1, YBL011W, P32784); Glycerol-3-phosphate O-acyltransferase 2 (GPT2, YKR067W, P36148); Lysophospholipid acyltransferase (ALE1, YOR175C, Q08548); CDP-diacylglycerol--glycerol-3-phosphate 3-phosphatidyltransferase (PGS1, YCL004W, P25578); Phosphatidate cytidylyltransferase (CDS1, YBR029C, P38221); Cardiolipin synthase (CRD1, YDL142C, Q07560); Lipase 5 (TGL5, YOR081C, Q12043); Lipase 4 (TGL4, YKR089C, P36165); Phosphatidylglycerophosphatase GEP4, mitochondrial (GEP4, YHR100C, P38812); Taz1p (N1NWI7); Cld1p (N1P9W4); Mitochondrial distribution and morphology protein 35 (MDM35, YKL053C-A, O60200); Mitochondrial distribution and morphology protein 10 (MDM10, YAL010C, P18409); Maintenance of mitochondrial morphology protein 1 (MMM1, YLL006W, P41800); Mitochondrial distribution and morphology protein 34 (MDM34, YGL219C, P53083); Phosphatidate cytidylyltransferase, mitochondrial (TAM41, YGR046W, P53230); Protein UPS1, mitochondrial (UPS1, YLR193C, Q05776); Lysophosphatidic acid:oleoyl-CoA acyltransferase 1 (LOA1, YPR139C, Q06508); Mitochondrial distribution and morphology protein 12 (MDM12, YOL009C, Q92328)

## Metabolites
Coenzyme A; Glycerol 3-phosphate; Pyrophosphate; LPA(16:0/0:0); Cytidine triphosphate; Palmityl-CoA; Dihydroxyacetone phosphate; Cytidine monophosphate; NADPH; NADP; hexadec-2-enoyl-CoA; palmitoyl-CoA; hydron; water; phosphate; PA(16:0/16:1(9Z)); CL(10:0/14:1(11Z)/16:1(11Z)/24:1(9Z)); 1-MLCL(0:0/16:0/16:0/16:0); 2-MLCL(16:0/16:0/16:0/0:0); CDP-DG(10:0/14:1(11Z)); CDP-DG(16:1(11Z)/24:1(9Z)); PA(10:0/14:1(11Z)); PGP(16:0/16:0); PG(16:0/16:0); Glycerone phosphate

## Reactions of these enzymes among the pathway's metabolites
1. PA(10:0/14:1(11Z)) + Hydrogen Ion + Cytidine triphosphate => Pyrophosphate + CDP-DG(10:0/14:1(11Z)); enzyme: Phosphatidate cytidylyltransferase (CDS1), Phosphatidate cytidylyltransferase, mitochondrial (TAM41)
2. CDP-DG(10:0/14:1(11Z)) + Glycerol 3-phosphate => PGP(16:0/16:0) + Hydrogen Ion + Cytidine monophosphate; enzyme: CDP-diacylglycerol--glycerol-3-phosphate 3-phosphatidyltransferase (PGS1)
3. PGP(16:0/16:0) + water => phosphate + PG(16:0/16:0); enzyme: Phosphatidylglycerophosphatase GEP4, mitochondrial (GEP4)
4. PG(16:0/16:0) + CDP-DG(16:1(11Z)/24:1(9Z)) => Cytidine monophosphate + Hydrogen Ion + CL(10:0/14:1(11Z)/16:1(11Z)/24:1(9Z)); enzyme: Cardiolipin synthase (CRD1)
5. CL(10:0/14:1(11Z)/16:1(11Z)/24:1(9Z)) => 1-MLCL(0:0/16:0/16:0/16:0); enzyme: Cld1p (N1P9W4)
6. 2-MLCL(16:0/16:0/16:0/0:0) => CL(10:0/14:1(11Z)/16:1(11Z)/24:1(9Z)); enzyme: Taz1p (N1NWI7)